Glycolysis/gluconeogenesis in Campylobacter coli 37 05
Subsystem of AGORA2 Campylobacter coli 37 05, a genome-scale metabolic model of Campylobacter coli 37 05, version 2.01. It holds 20 reactions and 21 genes.

reaction | equation | compartment | EC | gene rule | PMID
alcohol dehydrogenase (ethanol) | Ethanol + NAD+ <-> Acetaldehyde + H+ + NADH | cytosol | 1.1.1.1, 1.1.1.71 | (CCO74_RS04665 or WP_002827468.1) or (CCO74_RS04665 or WP_002827468.1) | -
Aldehyde Dehydrogenase (Acetaldehyde, NAD) | Acetaldehyde + H2O + NAD+ -> Acetate + 2 H+ + NADH | cytosol | 1.2.1.3, 1.2.1.5 | aldA | -
Acetyl Coenzyme A Synthetase | Acetate + ATP + CoA -> Acetyl-CoA + AMP + Diphosphate | cytosol | 6.2.1.1 | CCO74_RS04505 or WP_002826883.1 or CCO74_RS04730 | -
Enolase | D-Glycerate 2-phosphate <-> H2O + Phosphoenolpyruvate | cytosol | 4.2.1.11 | 887301.3.1181_3.peg | -
Pyruvate Kinase | ADP + H+ + Phosphoenolpyruvate -> ATP + Pyruvate | cytosol | 2.7.1.40 | 887301.3.326_36.peg | -
L-Lactate Dehydrogenase | L-lactate + NAD+ <-> H+ + NADH + Pyruvate | cytosol | 1.1.1.27 | CCO74_RS07970 or CCO74_RS07970 | -
Fructose-Bisphosphate Aldolase | D-Fructose 1,6-bisphosphate <-> Dihydroxyacetone phosphate + Glyceraldehyde 3-phosphate | cytosol | 4.1.2.13 | 887301.3.1257_5.peg | -
Triose-Phosphate Isomerase | Dihydroxyacetone phosphate <-> Glyceraldehyde 3-phosphate | cytosol | 5.3.1.1 | 887301.3.95_45.peg | -
Glyceraldehyde-3-Phosphate Dehydrogenase | Glyceraldehyde 3-phosphate + NAD+ + phosphate <-> 3-Phospho-D-glyceroyl phosphate + H+ + NADH | cytosol | 1.2.1.12, 1.2.1.59 | 887301.3.97_11.peg | -
Diphosphoglyceromutase | 3-Phospho-D-glyceroyl phosphate <-> 2,3-bisphosphonato-D-glycerate(5-) + H+ | cytosol | 5.4.2.4 | CCO74_RS08520 | -
D-Glyceraldehyde-3-phosphate:NADP+ oxidoreductase(phosphorylating) | Glyceraldehyde 3-phosphate + NADP+ + phosphate <-> 3-Phospho-D-glyceroyl phosphate + H+ + NADPH | cytosol | 1.2.1.13, 1.2.1.59 | 887301.3.412_12.peg | -
Phosphoglycerate Kinase | 3-Phospho-D-glycerate + ATP <-> 3-Phospho-D-glyceroyl phosphate + ADP | cytosol | 2.7.2.3 | 887301.3.96_30.peg | -
Fructose-Bisphosphatase | D-Fructose 1,6-bisphosphate + H2O -> D-Fructose 6-phosphate + phosphate | cytosol | 3.1.3.11 | 887301.3.1345_8.peg | -
beta-D-Glucose 6-phosphate ketol-isomerase | beta-D-glucose 6-phosphate <-> D-Fructose 6-phosphate | cytosol | 5.3.1.9 | CCO74_RS04740 or WP_002798730.1 | -
Glucose-6-Phosphate Isomerase | D-Glucose 6-phosphate <-> D-Fructose 6-phosphate | cytosol | 5.3.1.9 | 887301.3.869_27.peg | -
Phosphofructokinase | ATP + D-Tagatose 6-phosphate -> ADP + H+ + D-Tagatose 1,6-biphosphate | cytosol | 2.7.1.11 | FOC43_RS02095 | -
Phosphoglycerate Mutase | D-Glycerate 2-phosphate <-> 3-Phospho-D-glycerate | cytosol | 5.4.2.1, 5.4.2.11, 5.4.2.12 | 887301.3.255_34.peg | -
Phosphoglucomutase | D-Glucose 1-phosphate <-> D-Glucose 6-phosphate | cytosol | 5.4.2.2, 5.4.2.5, 5.4.2.8 | CCO74_RS08520 | -
alpha-D-Glucose 6-phosphate ketol-isomerase | D-Glucose 6-phosphate <-> beta-D-glucose 6-phosphate | cytosol | 5.3.1.9 | CCO74_RS04740 or WP_002798730.1 | -
D-Glyceraldehyde:NAD+ Oxidoreductase Ec:1.2.1.3 | D-Glyceraldehyde + H2O + NAD+ <-> D-glycerate + 2 H+ + NADH | cytosol | 1.2.1.3 | aldA | -

Genes: CCO74_RS04505, WP_002826883.1, CCO74_RS04730, CCO74_RS04665, WP_002827468.1, aldA, CCO74_RS08520, 887301.3.1181_3.peg, 887301.3.1257_5.peg, 887301.3.1345_8.peg, CCO74_RS04740, WP_002798730.1, 887301.3.97_11.peg, 887301.3.412_12.peg, CCO74_RS07970, FOC43_RS02095, 887301.3.869_27.peg, 887301.3.96_30.peg, 887301.3.255_34.peg, 887301.3.326_36.peg, 887301.3.95_45.peg